Secondary Metabolite Degradation in Streptomyces coelicolor A3(2)
Subsystem of Sco (Streptomyces_coelicolor-GEM), a genome-scale metabolic model of Streptomyces coelicolor A3(2). It holds 6 reactions and 6 genes.

1. geraniol dehydrogenase;geraniol dehydrogenase (NAD+), EC 1.1.1.347
   Nicotinamide adenine dinucleotide + geraniol <=> H+ + Nicotinamide adenine dinucleotide - reduced + geranial  (cytoplasm)
   Genes: SCO6782
   Evidence: PMID 11778886

2. desferrioxamine G1 synthetase
   ATP + 3 N-hydroxy-N-succinylcadaverine => H+ + H2O + AMP + Diphosphate + desferrioxamine G1  (cytoplasm)
   Genes: SCO2785
   Evidence: PMID 15600304

3. desferrioxamine cyclase
   ATP + desferrioxamine G1 => H+ + AMP + Diphosphate + desferrioxamine E  (cytoplasm)
   Genes: SCO2785
   Evidence: PMID 17704771

4. (4R,7R)-4-isopropenyl-7-methyloxepan-2-one hydrolase, EC 3.1.1.83
   H2O + (4R,7R)-4-isopropenyl-7-methyloxepan-2-one => H+ + (3R,6R)-6-hydroxy-3-isopropenylheptanoate  (cytoplasm)
   Genes: SCO3415

5. (4S,7R)-4-isopropenyl-7-methyloxepan-2-one hydrolase, EC 3.1.1.83
   H2O + (4S,7R)-4-isopropenyl-7-methyloxepan-2-one => H+ + (3S,6R)-6-hydroxy-3-isopropenyl-heptanoate  (cytoplasm)
   Genes: SCO3415

6. D-sorbitol dehydrogenase;L-sorbitol dehydrogenase, EC 1.1.1.14
   Nicotinamide adenine dinucleotide + D-Sorbitol <=> H+ + Nicotinamide adenine dinucleotide - reduced + D-Fructose  (cytoplasm)
   Genes: SCO1901 or SCO2402 or SCO3477
   Evidence: PMID 19723296, 21212945